Pyruvate metabolism in Cutibacterium acnes HL002PA1
Subsystem of AGORA2 Cutibacterium acnes HL002PA1, a genome-scale metabolic model of Cutibacterium acnes HL002PA1, version 2.01. It holds 20 reactions and 25 genes.

1. aldehyde dehydrogenase (aminoacetaldehyde, nad[c]) (AACGLYDH), EC 1.2.1.3
   Aminoacetaldehyde + H2O + NAD+ ⇌ Glycine + 2 H+ + NADH  (cytosol)
   Genes: WP_002516030.1

2. (R)-Acetoin racemase (ACTNR)
   (R)-Acetoin ⇌ (S)-Acetoin  (cytosol)
   Genes: HMPREF9613_RS03230 or WP_002516775.1

3. 2-Oxogluterate synthase (AKGS), EC 1.2.4.2, 1.8.1.4, 2.3.1.61
   CO2 + NADH + Succinyl-CoA → 2-Oxoglutarate + CoA + NAD+  (cytosol)
   Genes: HMPREF9613_RS02915 or HMPREF9613_RS02915

4. alcohol dehydrogenase (glycerol) (ALCD19), EC 1.1.1.1
   D-Glyceraldehyde + H+ + NADH ⇌ Glycerol + NAD+  (cytosol)
   Genes: HMPREF9613_RS09295 or HMPREF9613_RS10425 or HMPREF9613_RS03830 or HMPREF9613_RS06850 or WP_002515577.1 or WP_002520084.1

5. Dihydroxyacetone phosphotransferase (DHAPT), EC 2.7.1.121
   glycerone + Phosphoenolpyruvate → Dihydroxyacetone phosphate + Pyruvate  (cytosol)
   Genes: HMPREF9613_RS10870 or HMPREF9613_RS10870 or HMPREF9613_RS10865 or HMPREF9613_RS10860

6. D-Lactate Dehydrogenase (LDH_D), EC 1.1.1.28
   D-lactate + NAD+ ⇌ H+ + NADH + Pyruvate  (cytosol)
   Genes: HMPREF9613_RS06860 or HMPREF9613_RS06860

7. pyruvate formate lyase (PFL), EC 2.3.1.54
   CoA + Pyruvate → Acetyl-CoA + Formate  (cytosol)

8. acetaldehyde dehydrogenase (acetylating) (ACALD), EC 1.2.1.10
   Acetaldehyde + CoA + NAD+ ⇌ Acetyl-CoA + H+ + NADH  (cytosol)

9. Acetyl-CoA:carbon-dioxide ligase (ADP-forming) (ACCOACL), EC 6.4.1.2
   Acetyl-CoA + Carboxybiotin-carboxyl-carrier protein → Holocarboxylase (biotin covalent bound to Lys residue of apoC) + Malonyl-CoA  (cytosol)
   Genes: HMPREF9613_RS01810 and HMPREF9613_RS01810

10. phosphotransacetylase (PTAr), EC 2.3.1.8
   Acetyl-CoA + phosphate ⇌ Acetyl phosphate + CoA  (cytosol)

11. acetate kinase (ACKr), EC 2.7.2.1
   Acetate + ATP ⇌ Acetyl phosphate + ADP  (cytosol)

12. pyruvate oxidase (POX), EC 1.2.2.2
   H2O + Pyruvate + Ubiquinone-8 → Acetate + CO2 + Ubiquinol-8  (cytosol)
   Genes: HMPREF9613_RS00810

13. Pyrophosphate:acetate phosphotransferase (PPIACPT)
   Acetate + Diphosphate → Acetyl phosphate + phosphate  (cytosol)
   Genes: WP_002515151.1 or HMPREF9613_RS06105

14. pyruvate oxidase (PYROX), EC 1.2.3.3
   H+ + O2 + phosphate + Pyruvate → Acetyl phosphate + CO2 + Hydrogen peroxide  (cytosol)
   Genes: WP_002516994.1

15. D-Lactate dehydrogenase irreversible (D_LACD), EC 1.1.2.4, 1.1.2.5
   2 Ferricytochrome c + D-lactate → 2 Ferrocytochrome C + 2 H+ + Pyruvate  (cytosol)
   Genes: HMPREF9613_RS06860

16. S lactate acetaldehyde lyase formate forming (LACL)
   L-lactate → Acetaldehyde + Formate  (cytosol)
   Genes: HMPREF9613_RS10375 or HMPREF9613_RS03135

17. D-lactate dehydrogenase (LDH_D2), EC 1.1.2.4
   D-lactate + Ubiquinone-8 → Pyruvate + Ubiquinol-8  (cytosol)
   Genes: HMPREF9613_RS06860

18. L-Lactate dehydrogenase, irreversible (L_LACD)
   2 Ferricytochrome c + L-lactate → 2 Ferrocytochrome C + 2 H+ + Pyruvate  (cytosol)
   Genes: HMPREF9613_RS09355 or HMPREF9613_RS04735 or WP_002515491.1 or HMPREF9613_RS10890

19. L-Lactate dehydrogenase (ubiquinone) (L_LACD2), EC 1.1.2.3
   L-lactate + Ubiquinone-8 → Pyruvate + Ubiquinol-8  (cytosol)
   Genes: HMPREF9613_RS09355 or HMPREF9613_RS10890 or HMPREF9613_RS04735 or WP_002515491.1

20. L-Lactate dehydrogenase (menaquinone) (L_LACD3), EC 1.1.2.3
   L-lactate + Menaquinone 8 → Menaquinol 8 + Pyruvate  (cytosol)
   Genes: HMPREF9613_RS09355 or HMPREF9613_RS10890 or HMPREF9613_RS04735 or WP_002515491.1